Pyruvate metabolism in Salmonella enterica subsp enterica serovar Newport str Shandong 3
Subsystem of AGORA2 Salmonella enterica subsp enterica serovar Newport str Shandong 3, a genome-scale metabolic model of Salmonella enterica subsp enterica serovar Newport str Shandong 3, version 2.01. It holds 34 reactions and 66 genes.

reaction | equation | compartment | EC | gene rule | PMID
2HAGH: S-(2-Hydroxyacyl)glutathione hydrolase | H2O + S-(2-Hydroxyacyl)glutathione <-> 2-Hydroxy carboxylate + Reduced glutathione | cytosol | - | WP_000286124.1 | -
LGTHL: Lactoylglutathione Lyase | Reduced glutathione + methylglyoxal -> (R)-S-lactoylglutathionate(1-) | cytosol | 4.4.1.5 | G207_RS27190 or WP_001237787.1 | -
GLYOX: Hydroxyacylglutathione Hydrolase | H2O + (R)-S-lactoylglutathionate(1-) -> Reduced glutathione + H+ + D-lactate | cytosol | 3.1.2.6 | (WP_001750212.1 or G207_RS39500) or WP_000286124.1 | -
D_LACD: D-Lactate dehydrogenase irreversible | 2 Ferricytochrome c + D-lactate -> 2 Ferrocytochrome C + 2 H+ + Pyruvate | cytosol | 1.1.2.4, 1.1.2.5 | WP_000095234.1 or G207_RS43920 or G207_RS26190 | -
ACHBS: 2-aceto-2-hydroxybutanoate synthase | 2-Oxobutanoate + H+ + Pyruvate -> (S)-2-Aceto-2-hydroxybutanoate + CO2 | cytosol | 2.2.1.6 | WP_000168439.1 | -
ACTLDCCL: acetylenedicarboxylate carboxy-lyase (pyruvate-forming) | Acetylenedicarboxylate + H2O + H+ <-> CO2 + Pyruvate | cytosol | - | WP_001173251.1 | -
LDH_D: D-Lactate Dehydrogenase | D-lactate + NAD+ <-> H+ + NADH + Pyruvate | cytosol | 1.1.1.28 | (G207_RS43920 or G207_RS26190 or WP_000095234.1) or (G207_RS43920 or G207_RS26190 or WP_000095234.1) | -
PFL: pyruvate formate lyase | CoA + Pyruvate -> Acetyl-CoA + Formate | cytosol | 2.3.1.54 | (G207_RS43505 or G207_RS33250 or G207_RS29465 or G207_RS29910) or (G207_RS29475 or G207_RS43510 or G207_RS29905) | -
ACALD: acetaldehyde dehydrogenase (acetylating) | Acetaldehyde + CoA + NAD+ <-> Acetyl-CoA + H+ + NADH | cytosol | 1.2.1.10 | G207_RS25670 or G207_RS38775 | -
ACCOACL: Acetyl-CoA:carbon-dioxide ligase (ADP-forming) | Acetyl-CoA + Carboxybiotin-carboxyl-carrier protein -> Holocarboxylase (biotin covalent bound to Lys residue of apoC) + Malonyl-CoA | cytosol | 6.4.1.2 | G207_RS38290 and G207_RS42085 | -
POR4: Pyruvate-flavodoxin oxidoreductase (EC 1.2.7.-) | Acetyl-CoA + CO2 + Reduced ferredoxin <-> CoA + Oxidized ferredoxin + H+ + Pyruvate | cytosol | 1.2.7.1 | G207_RS26175 | -
POX: pyruvate oxidase | H2O + Pyruvate + Ubiquinone-8 -> Acetate + CO2 + Ubiquinol-8 | cytosol | 1.2.2.2 | G207_RS29640 | -
ACKr: acetate kinase | Acetate + ATP <-> Acetyl phosphate + ADP | cytosol | 2.7.2.1 | (G207_RS38140 or G207_RS33255 or WP_000095689.1) or (G207_RS33255 or WP_000120641.1 or WP_001001860.1) | -
ACYP_2: acylphosphatase (2) | Acetyl phosphate + H2O -> Acetate + H+ + phosphate | cytosol | 3.6.1.7 | G207_RS28905 | -
PPIACPT: Pyrophosphate:acetate phosphotransferase | Acetate + Diphosphate -> Acetyl phosphate + phosphate | cytosol | - | WP_000428751.1 or WP_000855337.1 or G207_RS40880 or G207_RS35065 | -
PTAr: phosphotransacetylase | Acetyl-CoA + phosphate <-> Acetyl phosphate + CoA | cytosol | 2.3.1.8 | G207_RS38145 or WP_000086692.1 | -
PYRDC: pyruvate decarboxylase | H+ + Pyruvate -> Acetaldehyde + CO2 | cytosol | 4.1.1.1 | G207_RS38495 or G207_RS38495 | -
PYROX: pyruvate oxidase | H+ + O2 + phosphate + Pyruvate -> Acetyl phosphate + CO2 + Hydrogen peroxide | cytosol | 1.2.3.3 | WP_000815313.1 | -
LDH_D2: D-lactate dehydrogenase | D-lactate + Ubiquinone-8 -> Pyruvate + Ubiquinol-8 | cytosol | 1.1.2.4 | G207_RS26190 or G207_RS43920 or WP_000095234.1 | -
3SCITMCOAHL: L-Citramalyl-CoA hydro-lyase | (3S)-citramalyl-CoA(5-) <-> H2O + itaconyl-CoA(5-) | cytosol | - | WP_000704739.1 or G207_RS45755 | -
AACGLYDH: aldehyde dehydrogenase (aminoacetaldehyde, nad[c]) | Aminoacetaldehyde + H2O + NAD+ <-> Glycine + 2 H+ + NADH | cytosol | 1.2.1.3 | WP_000153505.1 or WP_001097680.1 or WP_000183988.1 or G207_RS32695 | -
ACTNR: (R)-Acetoin racemase | (R)-Acetoin <-> (S)-Acetoin | cytosol | - | WP_000816287.1 or G207_RS43335 or G207_RS37550 | -
AKGS: 2-Oxogluterate synthase | CO2 + NADH + Succinyl-CoA -> 2-Oxoglutarate + CoA + NAD+ | cytosol | 1.2.4.2, 1.8.1.4, 2.3.1.61 | G207_RS30425 or G207_RS30420 or WP_000972963.1 | -
ALCD19: alcohol dehydrogenase (glycerol) | D-Glyceraldehyde + H+ + NADH <-> Glycerol + NAD+ | cytosol | 1.1.1.1 | G207_RS26575 or G207_RS35160 or WP_000864924.1 or G207_RS25670 or WP_000152557.1 | -
HEDCHL: 2-Hydroxyethylenedicarboxylate hydro-lyase | enol-Oxaloacetate <-> Acetylenedicarboxylate + H2O | cytosol | - | WP_001173251.1 | -
LCADi: Lactaldehyde Dehydrogenase | H2O + (S)-lactaldehyde + NAD+ -> 2 H+ + L-lactate + NADH | cytosol | 1.2.1.22 | G207_RS36620 or G207_RS43160 | -
LACL: S lactate acetaldehyde lyase formate forming | L-lactate -> Acetaldehyde + Formate | cytosol | - | G207_RS35560 | -
L_LACD: L-Lactate dehydrogenase, irreversible | 2 Ferricytochrome c + L-lactate -> 2 Ferrocytochrome C + 2 H+ + Pyruvate | cytosol | - | G207_RS36550 | -
L_LACD2: L-Lactate dehydrogenase (ubiquinone) | L-lactate + Ubiquinone-8 -> Pyruvate + Ubiquinol-8 | cytosol | 1.1.2.3 | G207_RS36550 | -
L_LACD3: L-Lactate dehydrogenase (menaquinone) | L-lactate + Menaquinone 8 -> Menaquinol 8 + Pyruvate | cytosol | 1.1.2.3 | G207_RS36550 | -
LCAR2: Lactaldehyde reductase (glycolaldehyde) | glycolaldehyde + H+ + NADH <-> 1,2-Ethanediol + NAD+ | cytosol | - | WP_000009249.1 or G207_RS31910 or WP_000013570.1 | -
ME2: Malic Enzyme (NADP) | L-malate + NADP+ -> CO2 + NADPH + Pyruvate | cytosol | 1.1.1.40 | G207_RS38815 or WP_000344299.1 | -
MGSA: Methylglyoxal Synthase | Dihydroxyacetone phosphate -> methylglyoxal + phosphate | cytosol | 4.2.3.3 | WP_000424187.1 or G207_RS28940 | -
PPC: phosphoenolpyruvate carboxylase | CO2 + H2O + Phosphoenolpyruvate -> H+ + Oxaloacetate + phosphate | cytosol | 4.1.1.31 | WP_001005548.1 or G207_RS43530 | -

Genes: WP_000286124.1, WP_000704739.1, G207_RS45755, WP_000153505.1, WP_001097680.1, WP_000183988.1, G207_RS32695, G207_RS25670, G207_RS38775, G207_RS38290, G207_RS42085, WP_000168439.1, G207_RS38140, G207_RS33255, WP_000095689.1, WP_000120641.1, WP_001001860.1, WP_001173251.1, WP_000816287.1, G207_RS43335, G207_RS37550, G207_RS28905, G207_RS30425, G207_RS30420, WP_000972963.1, G207_RS26575, G207_RS35160, WP_000864924.1, WP_000152557.1, WP_000095234.1, G207_RS43920, G207_RS26190, WP_001750212.1, G207_RS39500, G207_RS35560, G207_RS36620, G207_RS43160, WP_000009249.1, G207_RS31910, WP_000013570.1, G207_RS27190, WP_001237787.1, G207_RS36550, G207_RS38815, WP_000344299.1, WP_000424187.1, G207_RS28940, G207_RS43505, G207_RS33250, G207_RS29465, G207_RS29910, G207_RS29475, G207_RS43510, G207_RS29905, G207_RS26175, G207_RS29640, WP_001005548.1, G207_RS43530, WP_000428751.1, WP_000855337.1, G207_RS40880, G207_RS35065, G207_RS38145, WP_000086692.1, G207_RS38495, WP_000815313.1